A KEGG organism pathway
Organism: Brucella abortus bv. 1 9-941 (Prokaryotes > Bacteria > Alphaproteobacteria > Brucella)
Derived from the reference map by orthology, which does not show that the pathway is active here.

## Reaction sequence 1
(1) Pyruvate => (S)-2-Acetolactate. (S)-2-Acetolactate + CO2 <=> 2 Pyruvate (R00226, EC 2.2.1.6). Catalysed by acetolactate synthase I/II/III large subunit: ilvB (BruAb1_1385), BruAb2_0288; acetolactate synthase I/III small subunit: ilvN (BruAb1_1384).
(2) (S)-2-Acetolactate <=> 3-Hydroxy-3-methyl-2-oxobutanoic acid (R05071, EC 1.1.1.86). Catalysed by ketol-acid reductoisomerase: ilvC (BruAb1_1376).
(3) 3-Hydroxy-3-methyl-2-oxobutanoic acid => (R)-2,3-Dihydroxy-3-methylbutanoate. (R)-2,3-Dihydroxy-3-methylbutanoate + NADP+ <=> 3-Hydroxy-3-methyl-2-oxobutanoic acid + NADPH + H+ (R04440, EC 1.1.1.86). Catalysed by ketol-acid reductoisomerase: ilvC.
* Alternative to steps 2-3: (S)-2-Acetolactate => (R)-2,3-Dihydroxy-3-methylbutanoate. (R)-2,3-Dihydroxy-3-methylbutanoate + NADP+ <=> (S)-2-Acetolactate + NADPH + H+ (R04439, EC 1.1.1.86). Catalysed by ketol-acid reductoisomerase: ilvC.
(4) (R)-2,3-Dihydroxy-3-methylbutanoate => 3-Methyl-2-oxobutanoic acid. (R)-2,3-Dihydroxy-3-methylbutanoate <=> 3-Methyl-2-oxobutanoic acid + H2O (R04441, EC 4.2.1.9). Catalysed by dihydroxy-acid dehydratase: ilvD (BruAb1_0096).
(5) 3-Methyl-2-oxobutanoic acid <=> L-Valine. L-Valine + 2-Oxoglutarate <=> 3-Methyl-2-oxobutanoic acid + L-Glutamate (R01214, EC 2.6.1.42). Catalysed by branched-chain amino acid aminotransferase: BruAb2_0559.
(6) New starting compound: 2-Oxobutanoate => (S)-2-Aceto-2-hydroxybutanoate. Pyruvate + 2-Oxobutanoate <=> (S)-2-Aceto-2-hydroxybutanoate + CO2 (R08648, EC 2.2.1.6). Catalysed by acetolactate synthase I/II/III large subunit: ilvB, BruAb2_0288; acetolactate synthase I/III small subunit: ilvN.
(7) (S)-2-Aceto-2-hydroxybutanoate <=> (R)-3-Hydroxy-3-methyl-2-oxopentanoate (R05069, EC 1.1.1.86). Catalysed by ketol-acid reductoisomerase: ilvC.
(8) (R)-3-Hydroxy-3-methyl-2-oxopentanoate => (R)-2,3-Dihydroxy-3-methylpentanoate. (R)-2,3-Dihydroxy-3-methylpentanoate + NADP+ <=> (R)-3-Hydroxy-3-methyl-2-oxopentanoate + NADPH + H+ (R05068, EC 1.1.1.86). Catalysed by ketol-acid reductoisomerase: ilvC.
(9) (R)-2,3-Dihydroxy-3-methylpentanoate => (S)-3-Methyl-2-oxopentanoic acid. (R)-2,3-Dihydroxy-3-methylpentanoate <=> (S)-3-Methyl-2-oxopentanoic acid + H2O (R05070, EC 4.2.1.9). Catalysed by dihydroxy-acid dehydratase: ilvD.
(10) (S)-3-Methyl-2-oxopentanoic acid <=> L-Isoleucine. L-Isoleucine + 2-Oxoglutarate <=> (S)-3-Methyl-2-oxopentanoic acid + L-Glutamate (R02199, EC 2.6.1.42). Catalysed by branched-chain amino acid aminotransferase: BruAb2_0559.

## Reaction sequence 2
(1) Oxaloacetate + Acetyl-CoA => Citrate. Citrate + CoA <=> Acetyl-CoA + H2O + Oxaloacetate (R00351, EC 2.3.3.1). Catalysed by citrate synthase: gltA (BruAb1_1154).
(2) Citrate => Isocitrate. Citrate <=> cis-Aconitate + H2O (R01325, EC 4.2.1.3). Catalysed by aconitate hydratase: acnA (BruAb1_0090). Then: Isocitrate <=> cis-Aconitate + H2O (R01900, EC 4.2.1.3). Catalysed by aconitate hydratase: acnA. Alternatively: Citrate <=> Isocitrate (R01324, EC 4.2.1.3). Catalysed by aconitate hydratase: acnA.
(3) Isocitrate => 2-Oxoglutarate. Isocitrate + NADP+ <=> Oxalosuccinate + NADPH + H+ (R01899, EC 1.1.1.42). Catalysed by isocitrate dehydrogenase: BruAb1_1204. Then: Oxalosuccinate <=> 2-Oxoglutarate + CO2 (R00268, EC 1.1.1.42). Catalysed by isocitrate dehydrogenase: BruAb1_1204. Alternatively: Isocitrate + NADP+ <=> 2-Oxoglutarate + CO2 + NADPH + H+ (R00267, EC 1.1.1.42). Catalysed by isocitrate dehydrogenase: BruAb1_1204.

## Reaction sequence 3
(1) L-Glutamate => N-Acetyl-L-glutamate. Acetyl-CoA + L-Glutamate <=> CoA + N-Acetyl-L-glutamate (R00259, EC 2.3.1.1). Catalysed by glutamate N-acetyltransferase / amino-acid N-acetyltransferase: argJ (BruAb1_1917).
(2) N-Acetyl-L-glutamate => N-Acetyl-L-glutamate 5-phosphate. ATP + N-Acetyl-L-glutamate <=> ADP + N-Acetyl-L-glutamate 5-phosphate (R02649, EC 2.7.2.8). Catalysed by acetylglutamate kinase: argB (BruAb2_0965).
(3) N-Acetyl-L-glutamate 5-phosphate => N-Acetyl-L-glutamate 5-semialdehyde. N-Acetyl-L-glutamate 5-semialdehyde + Orthophosphate + NADP+ <=> N-Acetyl-L-glutamate 5-phosphate + NADPH + H+ (R03443, EC 1.2.1.38). Catalysed by N-acetyl-gamma-glutamyl-phosphate reductase: argC (BruAb1_0802).
(4) N-Acetyl-L-glutamate 5-semialdehyde => N-Acetylornithine. N-Acetylornithine + 2-Oxoglutarate <=> N-Acetyl-L-glutamate 5-semialdehyde + L-Glutamate (R02283, EC 2.6.1.11). Catalysed by acetylornithine/N-succinyldiaminopimelate aminotransferase: BruAb1_0327.
(5) N-Acetylornithine => L-Ornithine. N-Acetylornithine + L-Glutamate <=> L-Ornithine + N-Acetyl-L-glutamate (R02282, EC 2.3.1.35). Catalysed by glutamate N-acetyltransferase / amino-acid N-acetyltransferase: argJ.

## Reaction sequence 4
(1) 3-Methyl-2-oxobutanoic acid + Acetyl-CoA => alpha-Isopropylmalate. alpha-Isopropylmalate + CoA <=> Acetyl-CoA + 3-Methyl-2-oxobutanoic acid + H2O (R01213, EC 2.3.3.13). Catalysed by 2-isopropylmalate synthase: BruAb1_0696, BruAb1_0698, leuA (BruAb1_1555).
(2) alpha-Isopropylmalate => (2R,3S)-3-Isopropylmalate. alpha-Isopropylmalate <=> 2-Isopropylmaleate + H2O (R03968, EC 4.2.1.33). Catalysed by 3-isopropylmalate/(R)-2-methylmalate dehydratase large subunit: leuC (BruAb1_1882); 3-isopropylmalate/(R)-2-methylmalate dehydratase small subunit: leuD (BruAb2_0349). Then: (2R,3S)-3-Isopropylmalate <=> 2-Isopropylmaleate + H2O (R04001, EC 4.2.1.33). Catalysed by 3-isopropylmalate/(R)-2-methylmalate dehydratase large subunit: leuC; 3-isopropylmalate/(R)-2-methylmalate dehydratase small subunit: leuD.
(3) (2R,3S)-3-Isopropylmalate => 4-Methyl-2-oxopentanoate. (2R,3S)-3-Isopropylmalate + NAD+ <=> (2S)-2-Isopropyl-3-oxosuccinate + NADH + H+ (R04426, EC 1.1.1.85). Catalysed by 3-isopropylmalate dehydrogenase: leuB (BruAb2_0342). Then: 4-Methyl-2-oxopentanoate + CO2 <=> (2S)-2-Isopropyl-3-oxosuccinate (R01652). Non-enzymatic.

## Reaction sequence 5 (genes listed for only part of it)
(1) Pyruvate => (R)-2-Methylmalate. Reaction R07399. No gene is listed for this step.
(2) (R)-2-Methylmalate => 2-Methylmaleate. (R)-2-Methylmalate <=> 2-Methylmaleate + H2O (R03896, EC 4.2.1.35). Catalysed by 3-isopropylmalate/(R)-2-methylmalate dehydratase large subunit: leuC; 3-isopropylmalate/(R)-2-methylmalate dehydratase small subunit: leuD.
(3) 2-Methylmaleate => D-erythro-3-Methylmalate. 2-Methylmaleate + H2O <=> D-erythro-3-Methylmalate (R03898, EC 4.2.1.35). Catalysed by 3-isopropylmalate/(R)-2-methylmalate dehydratase large subunit: leuC; 3-isopropylmalate/(R)-2-methylmalate dehydratase small subunit: leuD.
(4) D-erythro-3-Methylmalate => 2-Oxobutanoate. 2-Oxobutanoate + CO2 + NADH + H+ <=> D-erythro-3-Methylmalate + NAD+ (R00994, EC 1.1.1.85). Catalysed by 3-isopropylmalate dehydrogenase: leuB.

## Further reactions
* L-Aspartate => 4-Phospho-L-aspartate. ATP + L-Aspartate <=> ADP + 4-Phospho-L-aspartate (R00480, EC 2.7.2.4). Catalysed by aspartate kinase: BruAb1_1850.
* 4-Phospho-L-aspartate => L-Aspartate 4-semialdehyde. L-Aspartate 4-semialdehyde + Orthophosphate + NADP+ <=> 4-Phospho-L-aspartate + NADPH + H+ (R02291, EC 1.2.1.11). Catalysed by aspartate-semialdehyde dehydrogenase: asd (BruAb2_0345).
* Links 2-Oxoglutarate + L-Phenylalanine and L-Glutamate + Phenylpyruvate. L-Phenylalanine + 2-Oxoglutarate <=> Phenylpyruvate + L-Glutamate (R00694, EC 2.6.1.1). Catalysed by aspartate aminotransferase: aspC (BruAb1_1488).
* Links 2-Oxoglutarate + L-Tyrosine and L-Glutamate + 3-(4-Hydroxyphenyl)pyruvate. L-Tyrosine + 2-Oxoglutarate <=> 3-(4-Hydroxyphenyl)pyruvate + L-Glutamate (R00734, EC 2.6.1.1). Catalysed by aspartate aminotransferase: aspC.
* 2-Oxoglutarate => Succinyl-CoA. 2-Oxoglutarate + CoA + NAD+ <=> Succinyl-CoA + CO2 + NADH + H+ (R08549, EC 1.2.1.105). Catalysed by 2-oxoglutarate dehydrogenase E1 component: sucA (BruAb1_1899); dihydrolipoyl dehydrogenase: lpdA-1 (BruAb1_1132), lpdA-2 (BruAb1_1894), lpdA-3 (BruAb2_0697); 2-oxoglutarate dehydrogenase E2 component (dihydrolipoamide succinyltransferase): sucB (BruAb1_1898).
* 2-Oxoadipate => Glutaryl-CoA. 2-Oxoadipate + CoA + NAD+ <=> Glutaryl-CoA + CO2 + NADH + H+ (R01933, EC 1.2.1.-). Catalysed by dihydrolipoyl dehydrogenase: lpdA-1, lpdA-2, lpdA-3; 2-oxoglutarate dehydrogenase E2 component (dihydrolipoamide succinyltransferase): sucB.
* Pyruvate => Acetyl-CoA. Pyruvate + CoA + NAD+ <=> Acetyl-CoA + CO2 + NADH + H+ (R00209, EC 1.2.1.104). Catalysed by pyruvate dehydrogenase E1 component subunit alpha: pdhA (BruAb1_1135); pyruvate dehydrogenase E1 component subunit beta: pdhB (BruAb1_1134); dihydrolipoyl dehydrogenase: lpdA-1, lpdA-2, lpdA-3; pyruvate dehydrogenase E2 component (dihydrolipoyllysine-residue acetyltransferase): aceF (BruAb1_1133), BruAb2_0033.
* 3-Methyl-2-oxobutanoic acid => 2-Methylpropanoyl-CoA. 3-Methyl-2-oxobutanoic acid + CoA + NAD+ <=> 2-Methylpropanoyl-CoA + CO2 + NADH + H+ (R01210, EC 1.2.1.25). Catalysed by 2-oxoisovalerate dehydrogenase E1 component subunit alpha: BruAb2_0700; 2-oxoisovalerate dehydrogenase E1 component subunit beta: BruAb2_0699; dihydrolipoyl dehydrogenase: lpdA-1, lpdA-2, lpdA-3; 2-oxoisovalerate dehydrogenase E2 component (dihydrolipoyl transacylase): BruAb2_0698; 2-oxoisovalerate dehydrogenase E1 component: BruAb2_0032, BruAb2_1025.
* 2-Oxobutanoate <=> (S)-2-Aminobutanoate. (S)-2-Aminobutanoate + 2-Oxoglutarate <=> 2-Oxobutanoate + L-Glutamate (R10991, EC 2.6.1.42). Catalysed by branched-chain amino acid aminotransferase: BruAb2_0559.
* (S)-3-Methyl-2-oxopentanoic acid => (S)-2-Methylbutanoyl-CoA. (S)-3-Methyl-2-oxopentanoic acid + CoA + NAD+ <=> (S)-2-Methylbutanoyl-CoA + CO2 + NADH + H+ (R03171, EC 1.2.1.25). Catalysed by 2-oxoisovalerate dehydrogenase E1 component subunit alpha: BruAb2_0700; 2-oxoisovalerate dehydrogenase E1 component subunit beta: BruAb2_0699; dihydrolipoyl dehydrogenase: lpdA-1, lpdA-2, lpdA-3; 2-oxoisovalerate dehydrogenase E2 component (dihydrolipoyl transacylase): BruAb2_0698; 2-oxoisovalerate dehydrogenase E1 component: BruAb2_0032, BruAb2_1025.
* Oxaloacetate <=> L-Aspartate. L-Aspartate + 2-Oxoglutarate <=> Oxaloacetate + L-Glutamate (R00355, EC 2.6.1.1). Catalysed by aspartate aminotransferase: aspC.
* alpha-Isopropylmalate => (2R,3S)-3-Isopropylmalate. (2R,3S)-3-Isopropylmalate <=> alpha-Isopropylmalate (R10170, EC 4.2.1.33). Catalysed by 3-isopropylmalate/(R)-2-methylmalate dehydratase large subunit: leuC; 3-isopropylmalate/(R)-2-methylmalate dehydratase small subunit: leuD.
* (2R,3S)-3-Isopropylmalate => 4-Methyl-2-oxopentanoate. (2R,3S)-3-Isopropylmalate + NAD+ <=> 4-Methyl-2-oxopentanoate + CO2 + NADH + H+ (R10052, EC 1.1.1.85). Catalysed by 3-isopropylmalate dehydrogenase: leuB.
* 4-Methyl-2-oxopentanoate <=> L-Leucine. L-Leucine + 2-Oxoglutarate <=> 4-Methyl-2-oxopentanoate + L-Glutamate (R01090, EC 2.6.1.42). Catalysed by branched-chain amino acid aminotransferase: BruAb2_0559.
* 4-Methyl-2-oxopentanoate => 3-Methylbutanoyl-CoA. 4-Methyl-2-oxopentanoate + CoA + NAD+ <=> 3-Methylbutanoyl-CoA + CO2 + NADH + H+ (R01651, EC 1.2.1.25). Catalysed by 2-oxoisovalerate dehydrogenase E1 component subunit alpha: BruAb2_0700; 2-oxoisovalerate dehydrogenase E1 component subunit beta: BruAb2_0699; dihydrolipoyl dehydrogenase: lpdA-1, lpdA-2, lpdA-3; 2-oxoisovalerate dehydrogenase E2 component (dihydrolipoyl transacylase): BruAb2_0698; 2-oxoisovalerate dehydrogenase E1 component: BruAb2_0032, BruAb2_1025.
* 2-(2'-Methylthio)ethylmalic acid <=> 3-(2'-Methylthio)ethylmalic acid (R08620, EC 4.2.1.170). Catalysed by 3-isopropylmalate/(R)-2-methylmalate dehydratase large subunit: leuC.
* Links 2-Oxo-5-methylthiopentanoic acid and Homomethionine. 2-Oxo-5-methylthiopentanoic acid + L-Amino acid <=> Homomethionine + 2-Oxo acid (R08622, EC 2.6.1.-). Catalysed by branched-chain amino acid aminotransferase: BruAb2_0559.
* 2-(3'-Methylthio)propylmalic acid <=> 3-(3'-Methylthio)propylmalic acid (R08624, EC 4.2.1.170). Catalysed by 3-isopropylmalate/(R)-2-methylmalate dehydratase large subunit: leuC.
* Links 2-Oxo-6-methylthiohexanoic acid and Dihomomethionine. 2-Oxo-6-methylthiohexanoic acid + L-Amino acid <=> Dihomomethionine + 2-Oxo acid (R08626, EC 2.6.1.-). Catalysed by branched-chain amino acid aminotransferase: BruAb2_0559.
* 2-(4'-Methylthio)butylmalic acid <=> 3-(4'-Methylthio)butylmalic acid (R08628, EC 4.2.1.170). Catalysed by 3-isopropylmalate/(R)-2-methylmalate dehydratase large subunit: leuC.
* 2-(5'-Methylthio)pentylmalic acid <=> 3-(5'-Methylthio)pentylmalic acid (R08634, EC 4.2.1.170). Catalysed by 3-isopropylmalate/(R)-2-methylmalate dehydratase large subunit: leuC.
* 2-(6'-Methylthio)hexylmalic acid <=> 3-(6'-Methylthio)hexylmalic acid (R08641, EC 4.2.1.170). Catalysed by 3-isopropylmalate/(R)-2-methylmalate dehydratase large subunit: leuC.
* 2-(7'-Methylthio)heptylmalic acid <=> 3-(7'-Methylthio)heptylmalic acid (R08645, EC 4.2.1.170). Catalysed by 3-isopropylmalate/(R)-2-methylmalate dehydratase large subunit: leuC.

Name of this pathway: 2-Oxocarboxylic acid metabolism - Brucella abortus bv. 1 9-941
KEGG pathway bmb01210
Class: Pathway map

2-Oxocarboxylic acids, also called 2-oxo acids and alpha-keto acids, are the most elementary set of metabolites that includes pyruvate (2-oxopropanoate), 2-oxobutanoate, oxaloacetate (2-oxosuccinate) and 2-oxoglutarate. This diagram illustrates the architecture of chain extension and modification reaction modules for 2-oxocarboxylic acids. The chain extension module RM001 is a tricarboxylic pathway where acetyl-CoA derived carbon is used to extend the chain length by one. The chain modification modules RM002 (including RM032) and RM033, together with a reductive amination step (RC00006 or RC00036), generate basic and branched-chain amino acids, respectively. The modification module RM030 is used in the biosynthesis of glucosinolates, a class of plant secondary metabolites, for conversion to oxime followed by addition of thio-glucose moiety. Furthermore, the chain extension from 2-oxoadipate to 2-oxosuberate is followed by coenzyme B biosynthesis in methonogenic archaea.

## Modules complete in this genome
* Valine/isoleucine biosynthesis, pyruvate => valine / 2-oxobutanoate => isoleucine (M00019)
* Ornithine biosynthesis, glutamate => ornithine (M00028)
* Citrate cycle, first carbon oxidation, oxaloacetate => 2-oxoglutarate (M00010)
* Citrate cycle, second carbon oxidation, 2-oxoglutarate => oxaloacetate (M00011)
* Leucine biosynthesis, 2-oxoisovalerate => 2-oxoisocaproate (M00432)
* Pyruvate oxidation, pyruvate => acetyl-CoA (M00307)

## Related pathways
* Citrate cycle (TCA cycle); Arginine biosynthesis; Alanine, aspartate and glutamate metabolism; Glycine, serine and threonine metabolism; Cysteine and methionine metabolism; Valine, leucine and isoleucine biosynthesis; Lysine biosynthesis; Lysine degradation; Pyruvate metabolism; Propanoate metabolism; Methane metabolism
